Peptidoglycan biosynthesis in Lactiplantibacillus plantarum
Subsystem of Lactobacillus plantarum strain FBR6 (Tjmoutinho/Lactobacillus), a genome-scale metabolic model of Lactiplantibacillus plantarum. It holds 7 reactions and 5 genes.
The model file names no subsystems; reactions are grouped by the subsystem or pathway that their identifiers have in BiGG, VMH, KEGG or MetaCyc, so a group may be only a fragment of its pathway.

- ATP + L-Lysine + UDP-N-acetylmuramoyl-L-alanyl-D-glutamate <=> ADP + Phosphate + H+ + UDP-N-acetylmuramoyl-L-alanyl-D-glutamyl-L-lysine in the cytosol. UDP-N-acetylmuramoyl-L-alanyl-D-glutamate:L-lysine gamma-ligase (ADP-forming) (EC 6.3.2.7), encoded by 1590_._198_._peg_._436.
- H2O + Bactoprenyl diphosphate => Phosphate + 2 H+ + Undecaprenylphosphate in the cytosol. Undecaprenyl-diphosphate phosphohydrolase (EC 3.6.1.27), encoded by 1590_._198_._peg_._1593.
- Undecaprenylphosphate + UDPMurAc(oyl-L-Ala-D-gamma-Glu-L-Lys-D-Ala-D-Ala) <=> UMP + MurAc(oyl-L-Ala-D-gamma-Glu-L-Lys-D-Ala-D-Ala)-diphospho- undecaprenol in the cytosol. UDPMurAc(oyl-L-Ala-D-gamma-Glu-L-Lys-D-Ala-D-Ala):undecaprenyl-phosphate phospho-N-acetylmuramoyl-pentapeptide-transferase (EC 2.7.8.13), encoded by 1590_._198_._peg_._3209.
- Undecaprenylphosphate + UDP-N-acetylmuramoyl-L-alanyl-D-glutamyl-6-carboxy-L-lysyl-D-alanyl- D-alanine <=> UMP + Undecaprenyl-diphospho-N-acetylmuramoyl-L-alanyl-D-glutamyl-meso-2-6-diaminopimeloyl-D-alanyl-D-alanine in the cytosol. UDP-N-acetylmuramoyl-L-alanyl-gamma-D-glutamyl-meso-2,6-diaminopimeloyl-D-alanyl-D-alanine:undecaprenyl-phosphate phospho-N-acetylmuramoyl-pentapeptide-transferase (EC 2.7.8.13), encoded by 1590_._198_._peg_._3209.
- UDP-N-acetylglucosamine + Undecaprenyl-diphospho-N-acetylmuramoyl-L-alanyl-D-glutamyl-meso-2-6-diaminopimeloyl-D-alanyl-D-alanine <=> UDP + Undecaprenyl-diphospho-N-acetylmuramoyl--N-acetylglucosamine-L-ala-D-glu-meso-2-6-diaminopimeloyl-D-ala-D-ala in the cytosol. UDP-N-acetyl-D-glucosamine:undecaprenyl-diphospho-N-acetylmuramoyl-L-alanyl-gamma-D-glutamyl-meso-2,6-diaminopimeloyl-D-alanyl-D-alanine 4-beta-N-acetylglucosaminlytransferase (EC 2.4.1.227), encoded by 1590_._198_._peg_._3207.
- UDP-N-acetylglucosamine + MurAc(oyl-L-Ala-D-gamma-Glu-L-Lys-D-Ala-D-Ala)-diphospho- undecaprenol <=> UDP + Undecaprenyl-diphospho-N-acetylmuramoyl-(N-acetylglucosamine)-L-alanyl-gamma-D-glutamyl-L-lysyl-D-alanyl-D-alanine in the cytosol. UDP-N-acetyl-D-glucosamine:N-acetyl-alpha-D-muramyl(oyl-L-Ala-gamma-D-Glu-L-Lys-D-Ala-D-Ala)-diphosphoundecaprenol 4-beta-N-acetylglucosaminlytransferase (EC 2.4.1.227), encoded by 1590_._198_._peg_._3207.
- ATP + NH3 + Undecaprenyl-diphospho-N-acetylmuramoyl-(N-acetylglucosamine)-L-alanyl-gamma-D-glutamyl-L-lysyl-D-alanyl-D-alanine => ADP + Phosphate + H+ + Undecaprenyl-diphospho-N-acetylmuramoyl-(N-acetylglucosamine)-L-alanyl-D-isoglutaminyl-L-lysyl-D-alanyl-D-alanine in the cytosol. Undecaprenyl-diphospho-N-acetylmuramoyl-(N-acetylglucosamine)-L-alanyl-gamma-D-glutamyl-L-lysyl-D-alanyl-D-alanine:ammonia ligase (ADP-forming) (EC 6.3.5.-), encoded by 1590_._198_._peg_._426.

Genes: 1590_._198_._peg_._3207, 1590_._198_._peg_._3209, 1590_._198_._peg_._436, 1590_._198_._peg_._426, 1590_._198_._peg_._1593